S32_minglc_871_04-11-2021 (andreas-wagner-uzh/community-assembly-2022): Aminobenzoate degradation
Organism: an organism or community that the file does not name
6 reactions.
The model file names no subsystems; reactions are grouped by the subsystem or pathway that their identifiers have in BiGG, VMH, KEGG or MetaCyc, so a group may be only a fragment of its pathway.

- 2 H+ + Hydroxybenzoquinone -> H2O + Chinone in the cytosol. rxn04669, no gene assigned.
- NADPH + H+ + Chinone -> NADP + Quinol in the cytosol. NADPH:p-benzoquinone oxidoreductase, no gene assigned.
- O2 + 2 H+ + 4abz -> NH3 + Protocatechuate in the cytosol. rxn03592, no gene assigned.
- NADH + O2 + H+ + anth -> NAD + CO2 + NH3 + Catechol in the cytosol. Anthranilate,NADH:oxygen oxidoreductase (1,2-hydroxylating,, no gene assigned.
- NADPH + O2 + H+ + anth -> NADP + NH3 + 23dhb in the cytosol. Anthranilate,NADPH:oxygen oxidoreductase (3-hydroxylating,, no gene assigned.
- Benzoylformate -> CO2 + Benzaldehyde in the cytosol. benzoylformate carboxy-lyase, no gene assigned.